One subsystem of reduced_model_S29 (LewisLabUCSD/iCHO3K), a genome-scale metabolic model of an organism or community that the file does not name: 37 reactions and 75 genes.

reaction | equation | compartment | EC | gene rule | PMID
alcohol dehydrogenase, reversible rxn (ethanol -> acetaldehyde) | NAD+ + ethanol -> H+ + NADH + acetaldehyde | cytosol | - | LOC100756617 or Adh7 or LOC100760081 or LOC100767061 or LOC100767633 or Adh5 or LOC100773005 or LOC100766767 | -
aldehyde dehydrogenase (acetaldehyde, NAD) | h2o + NAD+ + acetaldehyde -> 2 H+ + NADH + acetate | cytosol | 1.2.1.3, 1.2.1.5 | LOC100755596 or LOC100757371 or Aldh3b2 or Aldh7a1 or LOC100757658 or Aldh9a1 or LOC100756470 or LOC100761706 or Aldh1a2 or Aldh1a3 or LOC100768367 or LOC100768654 or Aldh16a1 | -
acetyl-CoA synthetase | atp c10h12n5o13p3 + acetate + CoA -> amp c10h12n5o7p + diphosphate + acetyl-coa | cytosol | 6.2.1.1 | Acss2 | -
aldehyde dehydrogenase (acetylaldehyde, NAD), mitochondrial | h2o + NAD+ + acetaldehyde -> 2 H+ + NADH + acetate | mitochondrion | 1.2.1.3, 1.2.1.5 | Aldh1b1 or Aldh2 | -
catalase A, peroxisomal (ethanol) | hydrogen peroxide + ethanol -> 2 h2o + acetaldehyde | peroxisome | 1.11.1.6 | Cat | -
hexokinase (D-glucose:ATP) | atp c10h12n5o13p3 + d-glucose -> H+ + adp c10h12n5o10p2 + d-glucose 6-phosphate | cytosol | 2.7.1.1, 2.7.1.2 | Gck or Hk1 or Hk2 or Hk3 or Hkdc1 | -
Alpha-D-Glucose 6-Phosphate Ketol-Isomerase | beta-d-glucose-6-phosphate <-> d-glucose 6-phosphate | cytosol | - | Gpi | -
glucose-6-phosphate isomerase | d-glucose 6-phosphate <-> d-fructose 6-phosphate | cytosol | 5.3.1.9 | Gpi | -
Beta-D-Glucose 6-Phosphate Ketol-Isomerase | beta-d-glucose-6-phosphate <-> d-fructose 6-phosphate | cytosol | - | Gpi | -
phosphofructokinase | atp c10h12n5o13p3 + d-fructose 6-phosphate -> H+ + adp c10h12n5o10p2 + d-fructose 1,6-bisphosphate | cytosol | 2.7.1.11 | Pfkp or Pfkl or Pfkm or (Pfkp and Pfkl) or (Pfkp and Pfkm) or (Pfkm and Pfkl) | -
fructose-bisphosphate aldolase | d-fructose 1,6-bisphosphate <-> dihydroxyacetone phosphate + glyceraldehyde 3-phosphate | cytosol | 4.1.2.13 | Aldoa or Aldoc or Aldob or LOC100753853 | -
triose-phosphate isomerase | dihydroxyacetone phosphate <-> glyceraldehyde 3-phosphate | cytosol | 5.3.1.1 | Tpi1 | -
glyceraldehyde-3-phosphate dehydrogenase | NAD+ + phosphate + glyceraldehyde 3-phosphate <-> H+ + NADH + 3-phospho-d-glyceroyl phosphate | cytosol | 1.2.1.12, 1.2.1.59 | Gapdh or Gapdhs or LOC100759100 | -
acylphosphatase | h2o + 3-phospho-d-glyceroyl phosphate -> H+ + phosphate + 3-phospho-d-glycerate | cytosol | 3.6.1.7 | Acyp2 or Acyp1 | -
phosphoglycerate kinase | atp c10h12n5o13p3 + 3-phospho-d-glycerate <-> adp c10h12n5o10p2 + 3-phospho-d-glyceroyl phosphate | cytosol | 2.7.2.3 | Pgk1 or Pgk2 or LOC113836728 | -
Diphosphoglyceromutase | 3-phospho-d-glyceroyl phosphate <-> H+ + 2 3 disphospho d glycerate c3h3o10p2 | cytosol | 5.4.2.4 | Pgam1 or LOC100770062 or Pgam2 or Bpgm | -
2,3-bisphosphoglycerate 3-phosphatase | h2o + 2 3 disphospho d glycerate c3h3o10p2 -> phosphate + d-glycerate 2-phosphate | cytosol | - | Minpp1 | -
enolase | d-glycerate 2-phosphate <-> h2o + phosphoenolpyruvate | cytosol | 4.2.1.11 | LOC100750346 or Eno3 or LOC100752856 or Eno2 or LOC100766078 or Eno4 or LOC113830659 | -
pyruvate kinase | H+ + adp c10h12n5o10p2 + phosphoenolpyruvate -> atp c10h12n5o13p3 + pyruvate | cytosol | 2.7.1.40 | Pklr or Pkm or LOC100774420 | -
L-lactate dehydrogenase | NAD+ + (s)-lactate <-> H+ + NADH + pyruvate | cytosol | 1.1.1.27 | Ldha or LOC100751672 or Ldhb or LOC100770821 or LOC100764142 | -
GTP:pyruvate O2-phosphotransferase Purine metabolism EC:2.7.1.40 | H+ + gdp c10h12n5o11p2 + phosphoenolpyruvate -> pyruvate + gtp c10h12n5o14p3 | cytosol | - | Pklr or Pkm or LOC100774420 | -
CTP:pyruvate O2-phosphotransferase EC:2.7.1.40 | H+ + phosphoenolpyruvate + cdp c9h12n3o11p2 -> pyruvate + ctp c9h12n3o14p3 | cytosol | - | Pklr or Pkm or LOC100774420 | -
Pyruvate kinase(2) | H+ + udp c9h11n2o12p2 + phosphoenolpyruvate -> pyruvate + Uridine 5'-triphosphate | cytosol | - | Pklr or Pkm or LOC100774420 | -
Pyruvate kinase (dATP) | H+ + phosphoenolpyruvate + dadp c10h12n5o9p2 -> pyruvate + datp c10h12n5o12p3 | cytosol | 2.7.1.40 | Pklr or Pkm or LOC100774420 | -
Glycolysis / Glyconeogenesis EC:2.7.1.1 | d-glucose + datp c10h12n5o12p3 -> H+ + d-glucose 6-phosphate + dadp c10h12n5o9p2 | cytosol | 2.7.1.1, 2.7.1.2 | Gck or Hk1 or Hk2 or Hk3 or Hkdc1 | -
phosphoglucomutase | d-glucose 1-phosphate <-> d-glucose 6-phosphate | cytosol | 5.4.2.2, 5.4.2.5, 5.4.2.8 | Pgm1 or Pgm2 or Pgm5 | -
Pyruvate kinase (dGTP) | H+ + phosphoenolpyruvate + dgdp c10h12n5o10p2 -> pyruvate + dgtp c10h12n5o13p3 | cytosol | - | Pklr or Pkm or LOC100774420 | -
phosphoglycerate mutase | d-glycerate 2-phosphate <-> 3-phospho-d-glycerate | cytosol | 5.4.2.1, 5.4.2.11, 5.4.2.12 | Pgam1 or LOC100770062 or Pgam2 or Bpgm | -
Diphosphoglycerate phosphatase | h2o + 2 3 disphospho d glycerate c3h3o10p2 -> phosphate + 3-phospho-d-glycerate | cytosol | - | Pgam1 or LOC100770062 or Pgam2 or Bpgm | -
(S)-Lactate:NAD+ oxidoreductase Glycolysis / Gluconeogenesis / Pyruvate metabolism EC:1.1.1.27 | NAD+ + (s)-lactate <-> pyruvate + H+ + NADH | peroxisome | 1.1.1.27 | Ldha or Ldhb or LOC100770821 or LOC100764142 | -
Glycolysis / Glyconeogenesis EC:2.7.1.1 | d-glucose + itp c10h11n4o14p3 -> H+ + d-glucose 6-phosphate + idp c10h11n4o11p2 | cytosol | 2.7.1.1 | Gck or Hk1 or Hk2 or Hk3 or Hkdc1 | -
D-Glucose 1-Epimerase | d-glucose <-> beta-d-glucose | cytosol | - | Galm | -
Hexokinase (Beta D-glucose:ATP) | atp c10h12n5o13p3 + beta-d-glucose -> H+ + adp c10h12n5o10p2 + beta-d-glucose-6-phosphate | cytosol | - | Gck or Hk1 or Hk2 or Hk3 or Hkdc1 | -
ADP:D-Glucose 6-Phosphotransferase | adp c10h12n5o10p2 + beta-d-glucose -> amp c10h12n5o7p + H+ + beta-d-glucose-6-phosphate | cytosol | - | Adpgk | -
ADP-dependent glucokinase | adp c10h12n5o10p2 + d-glucose -> H+ + amp c10h12n5o7p + d-glucose 6-phosphate | endoplasmic reticulum | - | Adpgk | -
glucose-6-phosphate phosphatase, edoplasmic reticular | h2o + d-glucose 6-phosphate -> d-glucose + phosphate | endoplasmic reticulum | 3.1.3.58, 3.1.3.9 | G6pc2 or G6pc1 or G6pc3 | -
Carbamoyl phosphate phosphotransferase, endoplasmic reticulum | H+ + d-glucose + carbamoyl phosphate -> co2 + d-glucose 6-phosphate + ammonium | endoplasmic reticulum | - | G6pc1 or G6pc2 or G6pc3 | -

Subsystem: GLYCOLYSIS/GLUCONEOGENESIS